Cardiolipin Biosynthesis CL(a-13:0/19:0/a-21:0/a-21:0) (SMP0710001)

Organism: Rattus norvegicus
Category: Metabolite Pathway / Metabolic
Propagated by homology from SMP0245385

Description
Cardiolipin (CL) is an important component of the inner mitochondrial membrane where it constitutes about 20% of the total lipid composition. It is essential for the optimal function of numerous enzymes that are involved in mitochondrial energy metabolism (Wikipedia). Cardiolipin biosynthesis occurs mainly in the mitochondria, but there also exists an alternative synthesis route for CDP-diacylglycerol that takes place in the endoplasmic reticulum. This second route may supplement this pathway. All membrane-localized enzymes are coloured dark green in the image. First, dihydroxyacetone phosphate (or glycerone phosphate) from glycolysis is used by the cytosolic enzyme glycerol-3-phosphate dehydrogenase [NAD(+)] to synthesize sn-glycerol 3-phosphate. Second, the mitochondrial outer membrane enzyme glycerol-3-phosphate acyltransferase esterifies an acyl-group to the sn-1 position of sn-glycerol 3-phosphate to form 1-acyl-sn-glycerol 3-phosphate (lysophosphatidic acid or LPA). Third, the enzyme 1-acyl-sn-glycerol-3-phosphate acyltransferase converts LPA into phosphatidic acid (PA or 1,2-diacyl-sn-glycerol 3-phosphate) by esterifying an acyl-group to the sn-2 position of the glycerol backbone. PA is then transferred to the inner mitochondrial membrane to continue cardiolipin synthesis. Fourth, magnesium-dependent phosphatidate cytidylyltransferase catalyzes the conversion of PA into CDP-diacylglycerol. Fifth, CDP-diacylglycerol--glycerol-3-phosphate 3-phosphatidyltransferase synthesizes phosphatidylglycerophosphate (PGP). Sixth, phosphatidylglycerophosphatase and protein-tyrosine phosphatase dephosphorylates PGP to form phosphatidylglycerol (PG). Last, cardiolipin synthase catalyzes the synthesis of cardiolipin by transferring a phosphatidyl group from a second CDP-diacylglycerol to PG. It requires a divalent metal cation cofactor.

References
PMID 15057822, PMID 22673903, PMID 15489334, PMID 15632090